Pathway: Carbon metabolism - Methanobacterium sp. BAmetb5
KEGG pathway meto01200
Organism: Methanobacterium sp. BAmetb5 (Prokaryotes > Archaea > Methanobacteriota > Methanobacterium)
Derived from the reference map by orthology, which does not show that the pathway is active here.
Class: Pathway map

Carbon metabolism is the most basic aspect of life. This map presents an overall view of central carbon metabolism, where the number of carbons is shown for each compound denoted by a circle, excluding a cofactor (CoA, CoM, THF, or THMPT) that is replaced by an asterisk. The map contains carbon utilization pathways of glycolysis (map00010), pentose phosphate pathway (map00030), and citrate cycle (map00020), and six known carbon fixation pathways (map00710 and map00720) as well as some pathways of methane metabolism (map00680). The six carbon fixation pathways are: (1) reductive pentose phosphate cycle (Calvin cycle) in plants and cyanobacteria that perform oxygenic photosynthesis, (2) reductive citrate cycle in photosynthetic green sulfur bacteria and some chemolithoautotrophs, (3) 3-hydroxypropionate bi-cycle in photosynthetic green nonsulfur bacteria, two variants of 4-hydroxybutyrate pathways in Crenarchaeota called (4) hydroxypropionate-hydroxybutyrate cycle and (5) dicarboxylate-hydroxybutyrate cycle, and (6) reductive acetyl-CoA pathway in methanogenic bacteria.

Methanogenesis, CO2 => methane (module M00567, complete in this genome)
1. CO2 <=> Formylmethanofuran. Formylmethanofuran + 2 Oxidized ferredoxin + H2O <=> Methanofuran + 2 Reduced ferredoxin + CO2 + 2 H+ (R03015, EC 1.2.7.12). Catalysed by formylmethanofuran dehydrogenase subunit A: CIT02_06450; formylmethanofuran dehydrogenase subunit B: CIT02_06455; formylmethanofuran dehydrogenase subunit C: CIT02_06445; formylmethanofuran dehydrogenase subunit D: CIT02_06460; 4Fe-4S ferredoxin: CIT02_06695; 4Fe-4S ferredoxin: CIT02_06295, CIT02_06470; 4Fe-4S ferredoxin: CIT02_06465; formylmethanofuran dehydrogenase subunit E: CIT02_06350, CIT02_07510, CIT02_07535.
2. Formylmethanofuran => 5-Formyl-5,6,7,8-tetrahydromethanopterin. Formylmethanofuran + 5,6,7,8-Tetrahydromethanopterin <=> Methanofuran + 5-Formyl-5,6,7,8-tetrahydromethanopterin (R03390, EC 2.3.1.101). Catalysed by formylmethanofuran--tetrahydromethanopterin N-formyltransferase: CIT02_02460, fhcD (CIT02_08420).
3. 5-Formyl-5,6,7,8-tetrahydromethanopterin <=> 5,10-Methenyltetrahydromethanopterin. 5,10-Methenyltetrahydromethanopterin + H2O <=> 5-Formyl-5,6,7,8-tetrahydromethanopterin + H+ (R03464, EC 3.5.4.27). Catalysed by methenyltetrahydromethanopterin cyclohydrolase: mch (CIT02_04240).
4. 5,10-Methenyltetrahydromethanopterin => 5,10-Methylenetetrahydromethanopterin. 5,10-Methylenetetrahydromethanopterin + Coenzyme F420 + H+ <=> 5,10-Methenyltetrahydromethanopterin + Reduced coenzyme F420 (R04456, EC 1.5.98.1). Catalysed by methylenetetrahydromethanopterin dehydrogenase: CIT02_07115.
5. 5,10-Methylenetetrahydromethanopterin => 5-Methyl-5,6,7,8-tetrahydromethanopterin. 5,10-Methylenetetrahydromethanopterin + Reduced coenzyme F420 <=> 5-Methyl-5,6,7,8-tetrahydromethanopterin + Coenzyme F420 (R04464, EC 1.5.98.2). Catalysed by 5,10-methylenetetrahydromethanopterin reductase: mer (CIT02_10410).
6. 5-Methyl-5,6,7,8-tetrahydromethanopterin + Coenzyme M => 2-(Methylthio)ethanesulfonate. 5-Methyl-5,6,7,8-tetrahydromethanopterin + Coenzyme M + 2 Sodium cation(side 1) <=> 5,6,7,8-Tetrahydromethanopterin + 2-(Methylthio)ethanesulfonate + 2 Sodium cation(side 2) (R04347, EC 7.2.1.4). Catalysed by tetrahydromethanopterin S-methyltransferase subunit A: mtrA (CIT02_05770), mtrA (CIT02_09505); tetrahydromethanopterin S-methyltransferase subunit B: CIT02_09500; tetrahydromethanopterin S-methyltransferase subunit C: mtrC (CIT02_09495); tetrahydromethanopterin S-methyltransferase subunit D: mtrD (CIT02_09490); tetrahydromethanopterin S-methyltransferase subunit E: mtrE (CIT02_09485); tetrahydromethanopterin S-methyltransferase subunit F: mtrF (CIT02_09510); tetrahydromethanopterin S-methyltransferase subunit G: mtrG (CIT02_09515); tetrahydromethanopterin S-methyltransferase subunit H: mtrH (CIT02_09520).
7. 2-(Methylthio)ethanesulfonate + Coenzyme B => Methane + Coenzyme M 7-mercaptoheptanoylthreonine-phosphate heterodisulfide. Coenzyme B + 2-(Methylthio)ethanesulfonate <=> Coenzyme M 7-mercaptoheptanoylthreonine-phosphate heterodisulfide + Methane (R04541, EC 2.8.4.1). Catalysed by methyl-coenzyme M reductase alpha subunit: mcrA (CIT02_08450), mcrA (CIT02_09480); methyl-coenzyme M reductase beta subunit: mcrB (CIT02_08465), mcrB (CIT02_09460); methyl-coenzyme M reductase gamma subunit: mcrG (CIT02_08455), mcrG (CIT02_09475).
8. Coenzyme M 7-mercaptoheptanoylthreonine-phosphate heterodisulfide => Coenzyme B + Coenzyme M. Coenzyme B + Coenzyme M + 2 Oxidized ferredoxin <=> Coenzyme M 7-mercaptoheptanoylthreonine-phosphate heterodisulfide + 2 Reduced ferredoxin + 2 H+ (R11931, EC 1.8.7.3). Catalysed by heterodisulfide reductase subunit A2: CIT02_07740; heterodisulfide reductase subunit B2: hdrB (CIT02_11685); heterodisulfide reductase subunit C2: hdrC (CIT02_11680); heterodisulfide reductase subunit A1: CIT02_02625; heterodisulfide reductase subunit B1: CIT02_02590; heterodisulfide reductase subunit C1: CIT02_02585. Alternatively: Coenzyme B + Coenzyme M + 2 Coenzyme F420 + 2 Reduced ferredoxin + 2 H+ <=> Coenzyme M 7-mercaptoheptanoylthreonine-phosphate heterodisulfide + 2 Reduced coenzyme F420 + 2 Oxidized ferredoxin (R11928, EC 1.8.98.4). Catalysed by heterodisulfide reductase subunit A2: CIT02_07740; heterodisulfide reductase subunit B2: hdrB; heterodisulfide reductase subunit C2: hdrC. Alternatively: Coenzyme B + Coenzyme M + 2 Reduced ferredoxin + 2 H+ <=> Coenzyme M 7-mercaptoheptanoylthreonine-phosphate heterodisulfide + 2 Oxidized ferredoxin + 2 Hydrogen (R11943, EC 1.8.98.5). Catalysed by heterodisulfide reductase subunit A2: CIT02_07740; heterodisulfide reductase subunit B2: hdrB; heterodisulfide reductase subunit C2: hdrC; F420-non-reducing hydrogenase large subunit: CIT02_09590, CIT02_11280; F420-non-reducing hydrogenase iron-sulfur subunit: CIT02_09580; F420-non-reducing hydrogenase small subunit: CIT02_09585, CIT02_11285. Alternatively: Coenzyme B + Coenzyme M + 2 Reduced ferredoxin + 2 CO2 + 2 H+ <=> Coenzyme M 7-mercaptoheptanoylthreonine-phosphate heterodisulfide + 2 Oxidized ferredoxin + 2 Formate (R11944, EC 1.8.98.6). Catalysed by formate dehydrogenase (coenzyme F420) beta subunit: CIT02_06505; heterodisulfide reductase subunit A2: CIT02_07740; heterodisulfide reductase subunit B2: hdrB; heterodisulfide reductase subunit C2: hdrC; F420-non-reducing hydrogenase iron-sulfur subunit: CIT02_09580; formate dehydrogenase (coenzyme F420) alpha subunit: CIT02_06500.

Methanogenesis, acetate => methane (module M00357, complete in this genome)
1. Acetate <=> Acetyl phosphate. Reaction R00315. No gene is listed for this step.
2. Acetyl phosphate <=> Acetyl-CoA. Reaction R00230. No gene is listed for this step.
* Alternative to steps 1-2: Acetate => Acetyl-CoA. ATP + Acetate + CoA <=> AMP + Diphosphate + Acetyl-CoA (R00235, EC 6.2.1.1). Catalysed by acetyl-CoA synthetase: acs (CIT02_02055), CIT02_06155, acs (CIT02_07285), acs (CIT02_10685).
3. Acetyl-CoA => 5-Methyl-5,6,7,8-tetrahydromethanopterin. Acetyl-CoA + 5,6,7,8-Tetrahydromethanopterin <=> CoA + 5-Methyl-5,6,7,8-tetrahydromethanopterin + CO (R09096). Catalysed by acetyl-CoA decarbonylase/synthase, CODH/ACS complex subunit beta: cdhC (CIT02_10130); acetyl-CoA decarbonylase/synthase, CODH/ACS complex subunit delta: cdhD (CIT02_10140); acetyl-CoA decarbonylase/synthase, CODH/ACS complex subunit gamma: CIT02_10145.
4. 5-Methyl-5,6,7,8-tetrahydromethanopterin + Coenzyme M => 2-(Methylthio)ethanesulfonate. Reaction R04347 (mtrA, CIT02_09500, mtrC, mtrD, mtrE, mtrF, mtrG, mtrH), as in step 6 of module M00567.
5. 2-(Methylthio)ethanesulfonate + Coenzyme B => Methane + Coenzyme M 7-mercaptoheptanoylthreonine-phosphate heterodisulfide. Reaction R04541 (mcrA, mcrB, mcrG), as in step 7 of module M00567.
6. Coenzyme M 7-mercaptoheptanoylthreonine-phosphate heterodisulfide => Coenzyme B + Coenzyme M. Reaction R11931 (CIT02_07740, hdrB, hdrC, CIT02_02625, CIT02_02590, CIT02_02585), as in step 8 of module M00567. Alternatively: Reaction R11928 (CIT02_07740, hdrB, hdrC), as in step 8 of module M00567. Alternatively: Reaction R11943 (CIT02_07740, hdrB, hdrC, CIT02_09590, CIT02_11280, CIT02_09580, CIT02_09585, CIT02_11285), as in step 8 of module M00567. Alternatively: Reaction R11944 (CIT02_06505, CIT02_07740, hdrB, hdrC, CIT02_09580, CIT02_06500), as in step 8 of module M00567.

Incomplete reductive citrate cycle, acetyl-CoA => oxoglutarate (module M00620, complete in this genome)
1. Acetyl-CoA <=> Pyruvate. 2 Reduced ferredoxin + Acetyl-CoA + CO2 + 2 H+ <=> 2 Oxidized ferredoxin + Pyruvate + CoA (R01196, EC 1.2.7.1, 1.2.7.11). Catalysed by pyruvate ferredoxin oxidoreductase alpha subunit: porA (CIT02_10260); pyruvate ferredoxin oxidoreductase beta subunit: CIT02_10255; pyruvate ferredoxin oxidoreductase delta subunit: CIT02_10265; pyruvate ferredoxin oxidoreductase gamma subunit: CIT02_10270; 2-oxoglutarate/2-oxoacid ferredoxin oxidoreductase subunit alpha: CIT02_05940, CIT02_06135; 2-oxoglutarate/2-oxoacid ferredoxin oxidoreductase subunit beta: CIT02_05935, CIT02_06130.
2. Pyruvate => Oxaloacetate. ATP + Pyruvate + HCO3- <=> ADP + Orthophosphate + Oxaloacetate (R00344, EC 6.4.1.1). Catalysed by pyruvate carboxylase subunit A: accC (CIT02_00165); pyruvate carboxylase subunit B: oadA (CIT02_09730).
3. Oxaloacetate <=> (S)-Malate. (S)-Malate + NAD+ <=> Oxaloacetate + NADH + H+ (R00342, EC 1.1.1.37). Catalysed by malate dehydrogenase: CIT02_10955.
4. (S)-Malate <=> Fumarate. (S)-Malate <=> Fumarate + H2O (R01082, EC 4.2.1.2). Catalysed by fumarate hydratase subunit alpha: CIT02_09980, CIT02_10240; fumarate hydratase subunit beta: CIT02_00015, CIT02_09655.
5. Fumarate <=> Succinate. Fumarate + Coenzyme M + Coenzyme B <=> Succinate + Coenzyme M 7-mercaptoheptanoylthreonine-phosphate heterodisulfide (R10660, EC 1.3.4.1). Catalysed by fumarate reductase (CoM/CoB) subunit A: CIT02_06880; fumarate reductase (CoM/CoB) subunit B: CIT02_11385.
6. Succinate <=> Succinyl-CoA. ATP + Succinate + CoA <=> ADP + Orthophosphate + Succinyl-CoA (R00405, EC 6.2.1.5). Catalysed by succinyl-CoA synthetase alpha subunit: CIT02_11200; succinyl-CoA synthetase beta subunit: CIT02_05925.
7. Succinyl-CoA <=> 2-Oxoglutarate. 2 Reduced ferredoxin + Succinyl-CoA + CO2 + 2 H+ <=> 2 Oxidized ferredoxin + 2-Oxoglutarate + CoA (R01197, EC 1.2.7.11, 1.2.7.3). Catalysed by 2-oxoglutarate/2-oxoacid ferredoxin oxidoreductase subunit alpha: CIT02_05940, CIT02_06135; 2-oxoglutarate/2-oxoacid ferredoxin oxidoreductase subunit beta: CIT02_05935, CIT02_06130; 2-oxoglutarate ferredoxin oxidoreductase subunit delta: CIT02_05945; 2-oxoglutarate ferredoxin oxidoreductase subunit gamma: CIT02_05930.

Acetyl-CoA pathway, CO2 => acetyl-CoA (module M00422, complete in this genome)
1. CO2 <=> CO. CO + H2O + 2 Oxidized ferredoxin <=> CO2 + 2 Reduced ferredoxin + 2 H+ (R07157, EC 1.2.7.4). Catalysed by anaerobic carbon-monoxide dehydrogenase, CODH/ACS complex subunit alpha: cdhA (CIT02_10120); anaerobic carbon-monoxide dehydrogenase, CODH/ACS complex subunit epsilon: CIT02_10125; anaerobic carbon-monoxide dehydrogenase iron sulfur subunit: CIT02_10245, CIT02_10250.
2. CO => Acetyl-CoA. Reaction R09096 (cdhC, cdhD, CIT02_10145), as in step 3 of module M00357. Alternatively: Acetyl-CoA + Tetrahydrosarcinapterin <=> CoA + 5-Methyl-H4SPT + CO (R10219). Catalysed by acetyl-CoA decarbonylase/synthase, CODH/ACS complex subunit beta: cdhC; acetyl-CoA decarbonylase/synthase, CODH/ACS complex subunit delta: cdhD; acetyl-CoA decarbonylase/synthase, CODH/ACS complex subunit gamma: CIT02_10145.

Pentose phosphate pathway, archaea, fructose-6P => ribose-5P (module M00580, complete in this genome)
1. D-Fructose 6-phosphate <=> D-arabino-Hex-3-ulose 6-phosphate. D-arabino-Hex-3-ulose 6-phosphate <=> D-Fructose 6-phosphate (R05339, EC 5.3.1.27). Catalysed by 6-phospho-3-hexuloisomerase: hxlB (CIT02_06520), hxlB (CIT02_11140).
2. D-arabino-Hex-3-ulose 6-phosphate <=> D-Ribulose 5-phosphate. D-Ribulose 5-phosphate + Formaldehyde <=> D-arabino-Hex-3-ulose 6-phosphate (R05338, EC 4.1.2.43). Catalysed by 3-hexulose-6-phosphate synthase: CIT02_04870; bifunctional enzyme Fae/Hps: fae (CIT02_07030).
3. D-Ribulose 5-phosphate <=> D-Ribose 5-phosphate. D-Ribose 5-phosphate <=> D-Ribulose 5-phosphate (R01056, EC 5.3.1.6). Catalysed by ribose 5-phosphate isomerase A: CIT02_01055.

Cysteine biosynthesis, serine => cysteine (module M00021, complete in this genome)
1. L-Serine => O-Acetyl-L-serine. L-Serine + Acetyl-CoA <=> O-Acetyl-L-serine + CoA (R00586, EC 2.3.1.30). Catalysed by serine O-acetyltransferase: CIT02_00610, cysE (CIT02_02680).
2. O-Acetyl-L-serine + Hydrogen sulfide => L-Cysteine. O-Acetyl-L-serine + Hydrogen sulfide <=> L-Cysteine + Acetate (R00897, EC 2.5.1.47). Catalysed by cysteine synthase: cysK (CIT02_02675).

Glycolysis (Embden-Meyerhof pathway), glucose => pyruvate (module M00001, partly present)
1. alpha-D-Glucose => alpha-D-Glucose 6-phosphate. Reaction R01786 or R02189 or R09085. No gene is listed for this step.
2. alpha-D-Glucose 6-phosphate <=> D-Fructose 6-phosphate. Reaction R13199. No gene is listed for this step.
3. D-Fructose 6-phosphate => D-Fructose 1,6-bisphosphate. Reaction R00756 or R05805. No gene is listed for this step.
4. D-Fructose 1,6-bisphosphate <=> Glycerone phosphate + D-Glyceraldehyde 3-phosphate (R01068, EC 4.1.2.13). Catalysed by fructose 1,6-bisphosphate aldolase/phosphatase: CIT02_10970; fructose-bisphosphate aldolase / 2-amino-3,7-dideoxy-D-threo-hept-6-ulosonate synthase: CIT02_02135.
5. Glycerone phosphate <=> D-Glyceraldehyde 3-phosphate. D-Glyceraldehyde 3-phosphate <=> Glycerone phosphate (R01015, EC 5.3.1.1). Catalysed by triosephosphate isomerase (TIM): tpiA (CIT02_05900).
6. D-Glyceraldehyde 3-phosphate <=> 3-Phospho-D-glyceroyl phosphate. D-Glyceraldehyde 3-phosphate + Orthophosphate + NAD+ <=> 3-Phospho-D-glyceroyl phosphate + NADH + H+ (R01061, EC 1.2.1.59). Catalysed by glyceraldehyde-3-phosphate dehydrogenase (NAD(P)+) (phosphorylating): CIT02_05215. Alternatively: D-Glyceraldehyde 3-phosphate + Orthophosphate + NADP+ <=> 3-Phospho-D-glyceroyl phosphate + NADPH + H+ (R01063, EC 1.2.1.59). Catalysed by glyceraldehyde-3-phosphate dehydrogenase (NAD(P)+) (phosphorylating): CIT02_05215.
7. 3-Phospho-D-glyceroyl phosphate <=> 3-Phospho-D-glycerate. ATP + 3-Phospho-D-glycerate <=> ADP + 3-Phospho-D-glyceroyl phosphate (R01512, EC 2.7.2.3). Catalysed by phosphoglycerate kinase: pgk (CIT02_05895).
8. 3-Phospho-D-glycerate <=> 2-Phospho-D-glycerate. 2-Phospho-D-glycerate <=> 3-Phospho-D-glycerate (R01518, EC 5.4.2.12). Catalysed by 2,3-bisphosphoglycerate-independent phosphoglycerate mutase: CIT02_02720, CIT02_04775.
9. 2-Phospho-D-glycerate <=> Phosphoenolpyruvate. 2-Phospho-D-glycerate <=> Phosphoenolpyruvate + H2O (R00658, EC 4.2.1.11). Catalysed by enolase 1/2/3: eno (CIT02_00390).
10. Phosphoenolpyruvate => Pyruvate. Reaction R00200. No gene is listed for this step.

Serine biosynthesis, glycerate-3P => serine (module M00020, partly present)
1. 3-Phospho-D-glycerate => 3-Phosphonooxypyruvate. 3-Phospho-D-glycerate + NAD+ <=> 3-Phosphonooxypyruvate + NADH + H+ (R01513, EC 1.1.1.95). Catalysed by D-3-phosphoglycerate dehydrogenase / 2-oxoglutarate reductase: CIT02_10015.
2. 3-Phosphonooxypyruvate => O-Phospho-L-serine. Reaction R04173. No gene is listed for this step.
3. O-Phospho-L-serine => L-Serine. O-Phospho-L-serine + H2O <=> L-Serine + Orthophosphate (R00582, EC 3.1.3.3). Catalysed by phosphoserine phosphatase: serB (CIT02_05415).

Further reactions
* Acetoacetyl-CoA <=> Acetyl-CoA. 2 Acetyl-CoA <=> CoA + Acetoacetyl-CoA (R00238, EC 2.3.1.9). Catalysed by acetyl-CoA C-acetyltransferase: CIT02_03055.
* Pyruvate => Phosphoenolpyruvate. ATP + Pyruvate + H2O <=> AMP + Phosphoenolpyruvate + Orthophosphate (R00199, EC 2.7.9.2). Catalysed by pyruvate, water dikinase: CIT02_03350, CIT02_09645.
* D-Fructose 1,6-bisphosphate => D-Fructose 6-phosphate. D-Fructose 1,6-bisphosphate + H2O <=> D-Fructose 6-phosphate + Orthophosphate (R00762, EC 3.1.3.11). Catalysed by fructose 1,6-bisphosphate aldolase/phosphatase: CIT02_10970.
* Glycine => L-Serine. 5,10-Methylenetetrahydrofolate + Glycine + H2O <=> Tetrahydrofolate + L-Serine (R00945, EC 2.1.2.1). Catalysed by glycine hydroxymethyltransferase: CIT02_07730.
* Glycine => Ammonia. Glycine + Tetrahydrofolate + NAD+ <=> 5,10-Methylenetetrahydrofolate + Ammonia + CO2 + NADH + H+ (R01221, EC 1.4.1.27). Catalysed by dihydrolipoyl dehydrogenase: CIT02_05525.
* (S)-Malate <=> Pyruvate. (S)-Malate + NAD+ <=> Pyruvate + CO2 + NADH + H+ (R00214, EC 1.1.1.38). Catalysed by malate dehydrogenase (oxaloacetate-decarboxylating): CIT02_07460.
* 5-Methyltetrahydrofolate + CO => Acetyl-CoA + Tetrahydrofolate. Tetrahydrofolate + Acetyl-CoA <=> 5-Methyltetrahydrofolate + CoA + CO (R10243, EC 2.1.1.258, 2.3.1.169). Catalysed by acetyl-CoA decarbonylase/synthase, CODH/ACS complex subunit delta: cdhD; acetyl-CoA decarbonylase/synthase, CODH/ACS complex subunit gamma: CIT02_10145.
* Dihydrolipoylprotein => Lipoylprotein. Dihydrolipoylprotein + NAD+ <=> Lipoylprotein + NADH + H+ (R03815, EC 1.8.1.4). Catalysed by dihydrolipoyl dehydrogenase: CIT02_05525.
* D-Ribose 5-phosphate <=> 5-Phospho-alpha-D-ribose 1-diphosphate. ATP + D-Ribose 5-phosphate <=> AMP + 5-Phospho-alpha-D-ribose 1-diphosphate (R01049, EC 2.7.6.1). Catalysed by ribose-phosphate pyrophosphokinase: CIT02_04300.
* Pyruvate => Acetyl-CoA. Pyruvate + CoA + NAD+ <=> Acetyl-CoA + CO2 + NADH + H+ (R00209, EC 1.2.1.104). Catalysed by dihydrolipoyl dehydrogenase: CIT02_05525.
* 2-Oxoglutarate => Succinyl-CoA. 2-Oxoglutarate + CoA + NAD+ <=> Succinyl-CoA + CO2 + NADH + H+ (R08549, EC 1.2.1.105). Catalysed by dihydrolipoyl dehydrogenase: CIT02_05525.
* L-Serine => Ammonia + Pyruvate. L-Serine <=> Pyruvate + Ammonia (R00220, EC 4.3.1.17). Catalysed by L-serine dehydratase: CIT02_03025.
* Formylmethanofuran => Formate. Formylmethanofuran + H2O <=> Formate + Methanofuran (R08060, EC 1.2.7.12). Catalysed by formylmethanofuran dehydrogenase subunit A: CIT02_06450; formylmethanofuran dehydrogenase subunit B: CIT02_06455; formylmethanofuran dehydrogenase subunit C: CIT02_06445; formylmethanofuran dehydrogenase subunit D: CIT02_06460; 4Fe-4S ferredoxin: CIT02_06695; 4Fe-4S ferredoxin: CIT02_06295, CIT02_06470; 4Fe-4S ferredoxin: CIT02_06465; formylmethanofuran dehydrogenase subunit E: CIT02_06350, CIT02_07510, CIT02_07535.
* Formate => CO2. Formate + Coenzyme F420 <=> CO2 + Reduced coenzyme F420 (R10797, EC 1.17.98.3). Catalysed by formate dehydrogenase (coenzyme F420) beta subunit: CIT02_06505; formate dehydrogenase (coenzyme F420) alpha subunit: CIT02_06500.
* Links Coenzyme M + 5-Methyl-H4SPT and 2-(Methylthio)ethanesulfonate + Tetrahydrosarcinapterin. 5-Methyl-H4SPT + Coenzyme M + 2 Sodium cation(side 1) <=> Tetrahydrosarcinapterin + 2-(Methylthio)ethanesulfonate + 2 Sodium cation(side 2) (R12291, EC 7.2.1.4). Catalysed by tetrahydromethanopterin S-methyltransferase subunit A: mtrA; tetrahydromethanopterin S-methyltransferase subunit B: CIT02_09500; tetrahydromethanopterin S-methyltransferase subunit C: mtrC; tetrahydromethanopterin S-methyltransferase subunit D: mtrD; tetrahydromethanopterin S-methyltransferase subunit E: mtrE; tetrahydromethanopterin S-methyltransferase subunit F: mtrF; tetrahydromethanopterin S-methyltransferase subunit G: mtrG; tetrahydromethanopterin S-methyltransferase subunit H: mtrH.
* Formaldehyde => 5,10-Methylenetetrahydromethanopterin. 5,6,7,8-Tetrahydromethanopterin + Formaldehyde <=> 5,10-Methylenetetrahydromethanopterin + H2O (R08058, EC 4.2.1.147). Catalysed by 5,6,7,8-tetrahydromethanopterin hydro-lyase: fae (CIT02_09565); bifunctional enzyme Fae/Hps: fae.

Modules complete in this genome
* Cysteine biosynthesis, serine => cysteine (M00021)
* Methanogenesis, acetate => methane (M00357)
* PRPP biosynthesis, ribose-5P => PRPP (M00005)
* Incomplete reductive citrate cycle, acetyl-CoA => oxoglutarate (M00620)
* Acetyl-CoA pathway, CO2 => acetyl-CoA (M00422)
* Methanogenesis, CO2 => methane (M00567)
* Pentose phosphate pathway, archaea, fructose-6P => ribose-5P (M00580)
* Pyruvate oxidation, pyruvate => acetyl-CoA (M00307)
